A KEGG organism pathway
Organism: Alcanivorax sp. NBRC 101098 (Prokaryotes > Bacteria > other Gammaproteobacteria > Alcanivorax)
Genes are placed on KEGG's reference pathway by orthology. The organism may not use every step.

[Reactions]
  Propenoyl-CoA <=> 3-Hydroxypropionyl-CoA. 3-Hydroxypropionyl-CoA <=> Propenoyl-CoA + H2O (R03045, EC 4.2.1.17). Catalysed by 3-hydroxyacyl-CoA dehydrogenase / enoyl-CoA hydratase / 3-hydroxybutyryl-CoA epimerase: AS19_16180; 3-hydroxyacyl-CoA dehydrogenase / enoyl-CoA hydratase / 3-hydroxybutyryl-CoA epimerase / enoyl-CoA isomerase: AS19_17070.
  3-Oxopropanoate => Acetyl-CoA. 3-Oxopropanoate + CoA + NAD+ <=> Acetyl-CoA + CO2 + NADH + H+ (R00705, EC 1.2.1.18, 1.2.1.27). Catalysed by malonate-semialdehyde dehydrogenase (acetylating) / methylmalonate-semialdehyde dehydrogenase: AS19_00210.
  3-Oxopropanoate => Acetyl-CoA. 3-Oxopropanoate + CoA + NADP+ <=> Acetyl-CoA + CO2 + NADPH + H+ (R00706, EC 1.2.1.18). Catalysed by malonate-semialdehyde dehydrogenase (acetylating) / methylmalonate-semialdehyde dehydrogenase: AS19_00210.
  beta-Alanine <=> 3-Oxopropanoate. beta-Alanine + 2-Oxoglutarate <=> 3-Oxopropanoate + L-Glutamate (R00908, EC 2.6.1.19). Catalysed by 4-aminobutyrate aminotransferase: AS19_05230.
  beta-Alanine => Pantothenate. ATP + (R)-Pantoate + beta-Alanine <=> AMP + Diphosphate + Pantothenate (R02473, EC 6.3.2.1). Catalysed by pantoate--beta-alanine ligase: AS19_03470.
  L-Aspartate => beta-Alanine. L-Aspartate <=> beta-Alanine + CO2 (R00489, EC 4.1.1.11). Catalysed by aspartate 1-decarboxylase: AS19_03460.
  3-Aminopropanal => beta-Alanine. 3-Aminopropanal + NAD+ + H2O <=> beta-Alanine + NADH + H+ (R00904, EC 1.2.1.3). Catalysed by aldehyde dehydrogenase (NAD+): AS19_10240, AS19_27660.
  4-Aminobutyraldehyde => 4-Aminobutanoate. 4-Aminobutyraldehyde + NAD+ + H2O <=> 4-Aminobutanoate + NADH + H+ (R02549, EC 1.2.1.3). Catalysed by aldehyde dehydrogenase (NAD+): AS19_10240, AS19_27660.

This pathway is beta-Alanine metabolism - Alcanivorax sp. NBRC 101098.
KEGG pathway aln00410
Class: Metabolism > Metabolism of other amino acids
